One subsystem of AGORA2 Bacillus thuringiensis serovar monterrey BGSC 4AJ1, a genome-scale metabolic model of Bacillus thuringiensis serovar monterrey BGSC 4AJ1, version 2.01: 4 reactions and 4 genes.

1. GTP Cyclohydrolase I, EC 3.5.4.16
   GTP + H2O -> 7,8-dihydroneopterin 3-triphosphate(4-) + Formate + H+  (cytosol)
   Genes: 527022.3.3997_1.peg

2. Tetrahydrobiopterin-4A-Carbinolamine Dehydratase
   4a-hydroxytetrahydrobiopterin -> 6,7-dihydrobiopterin + H2O  (cytosol)
   Genes: BTHUR0007_RS22310

3. 6, 7-Dihydropteridine Reductase, EC 1.5.1.34
   6,7-dihydrobiopterin + H+ + NADH -> NAD+ + 5,6,7,8-tetrahydrobiopterin  (cytosol)
   Genes: BTHUR0007_RS15955 or BTHUR0007_RS14260

4. NADPH:6, 7-Dihydropteridine Oxidoreductase Ec:1.5.1.34
   6,7-dihydrobiopterin + H+ + NADPH -> NADP+ + 5,6,7,8-tetrahydrobiopterin  (cytosol)
   Genes: BTHUR0007_RS15955 or BTHUR0007_RS14260

Subsystem: Tetrahydrobiopterin metabolism